Phosphonate and phosphinate metabolism - Magnetospirillum gryphiswaldense MSR-1 v2
KEGG pathway mgy00440
Organism: Magnetospirillum gryphiswaldense MSR-1 v2 (Prokaryotes > Bacteria > Alphaproteobacteria > Magnetospirillum)
Derived from the reference map by orthology, which does not show that the pathway is active here.
Only part of this genome's gene assignments is listed here.
Class: Metabolism > Metabolism of other amino acids

Natural products containing carbon-phosphorous bonds, so-called C-P compounds, are derivatives of phosphonate and phosphinate with substitution of alkyl group for hydrogen of phosphorus-hydrogen bonds. C-P compounds have been found in many organisms, but only protists and bacteria, mostly Actinobacteria, have biosynthetic capacity. A common reaction in the biosynthetic pathway is C-P bond forming reaction from phosphoenolpyruvate (PEP) to phosphonopyruvate (PnPy) catalyzed by PEP phosphomutase. 2-Aminoethylphosphonate (AEP) is the most abundant C-P compound in the natural world. AEP derivatives include phosphonoprotein, phosphonoglycan, and phosphonolipid. Other known C-P compounds are bioactive substances used in medicine (antibiotics) and agriculture (herbicide) such as fosfomycin, FR-33289, rhizocticin, and bialaphos.

Reactions
Methylphosphonate => alpha-D-Ribose 1-methylphosphonate 5-triphosphate. ATP + Methylphosphonate <=> alpha-D-Ribose 1-methylphosphonate 5-triphosphate + Adenine (R10185, EC 2.7.8.37). Catalysed by alpha-D-ribose 1-methylphosphonate 5-triphosphate synthase subunit PhnL: phnL (MGMSRv2__0079); alpha-D-ribose 1-methylphosphonate 5-triphosphate synthase subunit PhnG: phnG (MGMSRv2__0074).
alpha-D-Ribose 1-methylphosphonate 5-triphosphate => alpha-D-Ribose 1-methylphosphonate 5-phosphate. alpha-D-Ribose 1-methylphosphonate 5-triphosphate + H2O <=> alpha-D-Ribose 1-methylphosphonate 5-phosphate + Diphosphate (R10186, EC 3.6.1.63). Catalysed by alpha-D-ribose 1-methylphosphonate 5-triphosphate diphosphatase: phnM (MGMSRv2__0080).
alpha-D-Ribose 1,2-cyclic phosphate 5-phosphate => D-Ribose 1,5-bisphosphate. alpha-D-Ribose 1,2-cyclic phosphate 5-phosphate + H2O <=> D-Ribose 1,5-bisphosphate (R10205, EC 3.1.4.55). Catalysed by phosphoribosyl 1,2-cyclic phosphate phosphodiesterase: MGMSRv2__1133.
